Inositol phosphate metabolism in Citrobacter youngae ATCC 29220
Subsystem of AGORA 1.03 Citrobacter youngae ATCC 29220, a genome-scale metabolic model of Citrobacter youngae ATCC 29220. It holds 8 reactions and 5 genes.

1. 2-Inosose dehydratase (2INSD), EC 4.2.1.44
   2-Inosose -> D-2,3-Diketo 4-deoxy-epi-inositol + H2O  (cytosol)
   Genes: 500640.5.peg.3987

2. D-2,3-Diketo 4-deoxy-epi-inositol dehydratase (DKDID), EC 3.7.1
   D-2,3-Diketo 4-deoxy-epi-inositol + H2O -> 2-deoxy-5-keto-D-gluconic acid + H+  (cytosol)
   Genes: 500640.5.peg.3994

3. 5-deoxy-glucuronate isomerase (EC 5.3.1.-) (5DGCLURI)
   5-Deoxy glucuronic acid <-> 2-deoxy-5-keto-D-gluconic acid  (cytosol)
   Genes: 500640.5.peg.3986

4. 2-Deoxy-5-Keto-D-gluconate kinase (D5KGK), EC 2.7.1.92
   ATP + 2-deoxy-5-keto-D-gluconic acid -> ADP + 6-phosphonato-5-dehydro-2-deoxy-D-gluconate(3-) + H+  (cytosol)
   Genes: 500640.5.peg.3986 and 500640.5.peg.3988

5. D-2,3-Dikety 4-deoxy-epi-inisitol dehydratase (DKDID2)
   D-2,3-Diketo 4-deoxy-epi-inositol + H2O -> 5-Deoxy glucuronic acid + H+  (cytosol)
   Genes: 500640.5.peg.3994

6. Myo-Inositol 1-Phosphatase (MI1PP), EC 3.1.3.25
   H2O + 1D-myo-inositol 1-phosphate(2-) -> myo-inositol + phosphate  (cytosol)
   Genes: 500640.5.peg.2786

7. Myo-Inositol 3-Phosphatase (MI3PP), EC 3.1.3.25
   H2O + 1D-myo-inositol 3-phosphate(2-) -> myo-inositol + phosphate  (cytosol)
   Genes: 500640.5.peg.2786

8. Myo-Inositol 4-Phosphatase (MI4PP), EC 3.1.3.25
   H2O + 1D-myo-inositol 4-phosphate(2-) -> myo-inositol + phosphate  (cytosol)
   Genes: 500640.5.peg.2786

Genes: 500640.5.peg.3987, 500640.5.peg.3986, 500640.5.peg.3988, 500640.5.peg.3994, 500640.5.peg.2786